Pathway: Fluorobenzoate degradation - Corynebacterium glutamicum B253
KEGG pathway cgx00364
Organism: Corynebacterium glutamicum B253 (Prokaryotes > Bacteria > Actinomycetota > Corynebacterium)
The steps and any description are KEGG's general ones. This genome's genes are matched to them by orthology.
Class: Metabolism > Xenobiotics biodegradation and metabolism

[Reactions]
- 2-Bromomaleylacetate => 2-Maleylacetate. 2-Bromomaleylacetate + NADH + H+ <=> 2-Maleylacetate + NAD+ + Bromide (R07781, EC 1.3.1.32). Catalysed by maleylacetate reductase: SB89_14660.
- 2-Fluorobenzoate => 2-Fluorocyclohexadiene-cis,cis-1,2-diol-1-carboxylate. 2-Fluorobenzoate + NADH + H+ + Oxygen <=> 2-Fluorocyclohexadiene-cis,cis-1,2-diol-1-carboxylate + NAD+ (R08100, EC 1.14.12.10). Catalysed by benzoate/toluate 1,2-dioxygenase subunit alpha: SB89_11165; benzoate/toluate 1,2-dioxygenase subunit beta: SB89_11170; benzoate/toluate 1,2-dioxygenase reductase component: SB89_11175.
- 2-Fluorobenzoate => 6-Fluorocyclohexadiene-cis,cis-1,2-diol-1-carboxylate. 2-Fluorobenzoate + NADH + H+ + Oxygen <=> 6-Fluorocyclohexadiene-cis,cis-1,2-diol-1-carboxylate + NAD+ (R08101, EC 1.14.12.10). Catalysed by benzoate/toluate 1,2-dioxygenase subunit alpha: SB89_11165; benzoate/toluate 1,2-dioxygenase subunit beta: SB89_11170; benzoate/toluate 1,2-dioxygenase reductase component: SB89_11175.
- 3-Fluorocatechol => 2-Fluoro-cis,cis-muconate. 3-Fluorocatechol + Oxygen <=> 2-Fluoro-cis,cis-muconate (R08114, EC 1.13.11.1). Catalysed by catechol 1,2-dioxygenase: SB89_11160.
- 4-Fluorocatechol => 3-Fluoro-cis,cis-muconate. 4-Fluorocatechol + Oxygen <=> 3-Fluoro-cis,cis-muconate (R08115, EC 1.13.11.1). Catalysed by catechol 1,2-dioxygenase: SB89_11160.
- 3-Fluoro-cis,cis-muconate <=> 4-Fluoromuconolactone (R08116, EC 5.5.1.1). Catalysed by muconate cycloisomerase: SB89_11155.
- 3-Fluorobenzoate => 3-Fluorocyclohexadiene-cis,cis-1,2-diol-1-carboxylate. 3-Fluorobenzoate + NADH + Oxygen + H+ <=> 3-Fluorocyclohexadiene-cis,cis-1,2-diol-1-carboxylate + NAD+ (R08108, EC 1.14.12.10). Catalysed by benzoate/toluate 1,2-dioxygenase subunit alpha: SB89_11165; benzoate/toluate 1,2-dioxygenase subunit beta: SB89_11170; benzoate/toluate 1,2-dioxygenase reductase component: SB89_11175.
- 3-Fluorocyclohexadiene-cis,cis-1,2-diol-1-carboxylate => 3-Fluorocatechol. 3-Fluorocyclohexadiene-cis,cis-1,2-diol-1-carboxylate + NAD+ <=> 3-Fluorocatechol + NADH + CO2 + H+ (R08111, EC 1.3.1.25). Catalysed by dihydroxycyclohexadiene carboxylate dehydrogenase: benD (SB89_11180).
- 3-Fluorobenzoate => 5-Fluorocyclohexadiene-cis,cis-1,2-diol-1-carboxylate. 3-Fluorobenzoate + NADH + H+ + Oxygen <=> 5-Fluorocyclohexadiene-cis,cis-1,2-diol-1-carboxylate + NAD+ (R08109, EC 1.14.12.10). Catalysed by benzoate/toluate 1,2-dioxygenase subunit alpha: SB89_11165; benzoate/toluate 1,2-dioxygenase subunit beta: SB89_11170; benzoate/toluate 1,2-dioxygenase reductase component: SB89_11175.
- 5-Fluorocyclohexadiene-cis,cis-1,2-diol-1-carboxylate => 4-Fluorocatechol. 5-Fluorocyclohexadiene-cis,cis-1,2-diol-1-carboxylate + NAD+ <=> 4-Fluorocatechol + NADH + CO2 + H+ (R08112, EC 1.3.1.25). Catalysed by dihydroxycyclohexadiene carboxylate dehydrogenase: benD.
- 4-Fluorobenzoate => 4-Fluorocyclohexadiene-cis,cis-1,2-diol-1-carboxylate. 4-Fluorobenzoate + NADH + H+ + Oxygen <=> 4-Fluorocyclohexadiene-cis,cis-1,2-diol-1-carboxylate + NAD+ (R08110, EC 1.14.12.10). Catalysed by benzoate/toluate 1,2-dioxygenase subunit alpha: SB89_11165; benzoate/toluate 1,2-dioxygenase subunit beta: SB89_11170; benzoate/toluate 1,2-dioxygenase reductase component: SB89_11175.
- 4-Fluorocyclohexadiene-cis,cis-1,2-diol-1-carboxylate => 4-Fluorocatechol. 4-Fluorocyclohexadiene-cis,cis-1,2-diol-1-carboxylate + NAD+ <=> 4-Fluorocatechol + NADH + CO2 + H+ (R08113, EC 1.3.1.25). Catalysed by dihydroxycyclohexadiene carboxylate dehydrogenase: benD.
